Bacteroides thetaiotaomicron VPI-5482 (mmundy42/cobrababel): Methionine and cysteine metabolism
Organism: Bacteroides thetaiotaomicron
8 reactions and 11 genes.
The model file names no subsystems; reactions are grouped by the subsystem or pathway that their identifiers have in BiGG, VMH, KEGG or MetaCyc, so a group may be only a fragment of its pathway.

1. adenosylhomocysteinase, EC 3.3.1.1
   S-Adenosyl-L-homocysteine + H2O ⇌ Adenosine + L-homocysteine  (cytosol)
   Genes: 6666666.58896.peg.2988

2. 5-MethyltetrahydrofolateL-homocysteine S-methyltransferase, EC 2.1.1.13
   5-Methyltetrahydrofolate + L-homocysteine ⇌ H+ + L-methionine + 5,6,7,8-Tetrahydrofolate  (cytosol)
   Genes: 6666666.58896.peg.195 or 6666666.58896.peg.265

3. methionine adenosyltransferase, reversible, EC 2.5.1.6
   ATP + H2O + L-methionine ⇌ S-Adenosyl-L-methionine + phosphate + Diphosphate  (cytosol)
   Genes: 6666666.58896.peg.3441

4. L-methionine-S-oxide reductase, reversible, EC 1.8.4.13, 1.8.4.14
   L-Methionine Sulfoxide + Reduced thioredoxin ⇌ H2O + L-methionine + Oxidized thioredoxin  (cytosol)
   Genes: 6666666.58896.peg.2674

5. cysteine synthase (Thiosulfate), EC 2.5.1.47
   O-Acetyl-L-serine + Reduced thioredoxin + thiosulfate(2-) ⇌ acetate + L-cysteine + H+ + Sulfite + Oxidized thioredoxin  (cytosol)
   Genes: 226186.12.peg.1902 or 6666666.58896.peg.3292

6. S-adenosylhomocysteine nucleosidase reversible, EC 3.2.2.9
   S-Adenosyl-L-homocysteine + H2O ⇌ Adenine + S-Ribosyl-L-homocysteine  (cytosol)
   Genes: 6666666.58896.peg.4744 and 6666666.58896.peg.4744

7. Serine acetyltransferase (EC 2.3.1.30)
   Acetyl-CoA + L-serine → O-Acetyl-L-serine + CoA  (cytosol)
   Genes: 6666666.58896.peg.3481 or 226186.12.peg.392

8. L-serine ammonia-lyase Glycine, serine and threonine metabolism EC:4.3.1.17
   L-serine → Ammonium + pyruvate  (cytosol)
   Genes: 6666666.58896.peg.4982

Genes: 6666666.58896.peg.2988, 6666666.58896.peg.4744, 226186.12.peg.1902, 6666666.58896.peg.3292, 6666666.58896.peg.3441, 6666666.58896.peg.2674, 6666666.58896.peg.195, 6666666.58896.peg.265, 6666666.58896.peg.3481, 226186.12.peg.392, 6666666.58896.peg.4982